Biosynthesis of secondary metabolites - Bradyrhizobium sp. I71 (part 2 of 2)
KEGG pathway brai01110
Organism: Bradyrhizobium sp. I71 (Prokaryotes > Bacteria > Alphaproteobacteria > Bradyrhizobium)
The steps and any description are KEGG's general ones. This genome's genes are matched to them by orthology.
Only part of this genome's gene assignments is listed here.

Further reactions:
- 1-(2-Carboxyphenylamino)-1-deoxy-D-ribulose 5-phosphate <=> Indoleglycerol phosphate. 1-(2-Carboxyphenylamino)-1-deoxy-D-ribulose 5-phosphate <=> Indoleglycerol phosphate + CO2 + H2O (R03508, EC 4.1.1.48). Catalysed by indole-3-glycerol phosphate synthase: trpC (FJV43_36910).
- O-Phospho-L-homoserine <=> L-Threonine. O-Phospho-L-homoserine + H2O <=> L-Threonine + Orthophosphate (R01466, EC 4.2.3.1). Catalysed by threonine synthase: FJV43_20840.
- L-Arogenate <=> L-Tyrosine. L-Arogenate + NAD+ <=> L-Tyrosine + CO2 + NADH + H+ (R00732, EC 1.3.1.43). Catalysed by cyclohexadieny/prephenate dehydrogenase: FJV43_21405.
- L-Histidine => Hercynine. L-Histidine + 3 S-Adenosyl-L-methionine + H+ <=> Hercynine + 3 S-Adenosyl-L-homocysteine (R01169, EC 2.1.1.44). Catalysed by L-histidine Nalpha-methyltransferase: egtD (FJV43_04625).
- Acetaldehyde <=> Acetate. Acetaldehyde + NADP+ + H2O <=> Acetate + NADPH + H+ (R00711, EC 1.2.1.-). Catalysed by aldehyde dehydrogenase: FJV43_01880, FJV43_36805.
- Malonyl-CoA <=> Dodecanoyl-[acyl-carrier protein]. Malonyl-CoA + Acetyl-CoA <=> Dodecanoyl-[acyl-carrier protein] (R11671). Catalysed by 3-oxoacyl-[acyl-carrier protein] reductase: FJV43_12950, FJV43_27100; enoyl-[acyl-carrier protein] reductase I: fabI (FJV43_16035), fabI (FJV43_26405), fabI (FJV43_26545).
- 4-Hydroxybenzoyl-CoA <=> 4-Hydroxybenzoate. 4-Hydroxybenzoyl-CoA + H2O <=> 4-Hydroxybenzoate + CoA (R01301, EC 3.1.2.23). Catalysed by 4-hydroxybenzoyl-CoA thioesterase: FJV43_12755.
- Oxaloacetate <=> Phosphoenolpyruvate. ATP + Oxaloacetate <=> ADP + Phosphoenolpyruvate + CO2 (R00341, EC 4.1.1.49). Catalysed by phosphoenolpyruvate carboxykinase (ATP): FJV43_20660.
- Pyruvate <=> Phosphoenolpyruvate. ATP + Pyruvate <=> ADP + Phosphoenolpyruvate (R00200, EC 2.7.1.40). Catalysed by pyruvate kinase: pyk (FJV43_11530).
- Pyruvate <=> Acetyl-CoA. Pyruvate + CoA + NAD+ <=> Acetyl-CoA + CO2 + NADH + H+ (R00209, EC 1.2.1.104). Catalysed by pyruvate dehydrogenase E1 component subunit alpha: pdhA (FJV43_36800); pyruvate dehydrogenase E2 component (dihydrolipoyllysine-residue acetyltransferase): FJV43_36780.
- Sinapyl alcohol <=> Syringyl lignin (R03919, EC 1.11.1.21). Catalysed by catalase-peroxidase: katG (FJV43_16010).
- Coniferyl alcohol <=> Guaiacyl lignin (R02596, EC 1.11.1.21). Catalysed by catalase-peroxidase: katG.
- 4-Coumaryl alcohol <=> p-Hydroxyphenyl lignin (R04007, EC 1.11.1.21). Catalysed by catalase-peroxidase: katG.
- Dimethylallyl diphosphate <=> tRNA containing 6-isopentenyladenosine. Dimethylallyl diphosphate + tRNA adenine <=> Diphosphate + tRNA containing 6-isopentenyladenosine (R01122, EC 2.5.1.75). Catalysed by tRNA dimethylallyltransferase: miaA (FJV43_08970).
- N6-(Delta2-Isopentenyl)-adenine <=> Adenine. N6-(Delta2-Isopentenyl)-adenine + H2O + Acceptor <=> Adenine + 3-Methyl-2-butenal + Reduced acceptor (R05708, EC 1.5.99.12). Catalysed by cytokinin dehydrogenase: FJV43_23465.
- Dimethylallyl diphosphate <=> 1-Hydroxy-2-methyl-2-butenyl 4-diphosphate. Dimethylallyl diphosphate + 2 Oxidized ferredoxin + H2O <=> 1-Hydroxy-2-methyl-2-butenyl 4-diphosphate + 2 Reduced ferredoxin + 2 H+ (R08210, EC 1.17.7.4). Catalysed by 4-hydroxy-3-methylbut-2-en-1-yl diphosphate reductase: ispH.
- Menaquinone <=> Menaquinol. Menaquinone + H+ + NADH <=> Menaquinol + NAD+ (R02964, EC 1.6.5.2). Catalysed by NAD(P)H dehydrogenase (quinone): wrbA (FJV43_22135).
- Phylloquinol <=> Phylloquinone. Phylloquinone + NADH + H+ <=> Phylloquinol + NAD+ (R03816, EC 1.6.5.2). Catalysed by NAD(P)H dehydrogenase (quinone): wrbA.
- 2-Oxoglutarate <=> Succinyl-CoA. 2-Oxoglutarate + CoA + NAD+ <=> Succinyl-CoA + CO2 + NADH + H+ (R08549, EC 1.2.1.105). Catalysed by 2-oxoglutarate dehydrogenase E2 component (dihydrolipoamide succinyltransferase): odhB (FJV43_17755).
- L-Glutamate <=> 2-Oxoglutarate. 2 L-Glutamate + NADP+ <=> L-Glutamine + 2-Oxoglutarate + NADPH + H+ (R00114, EC 1.4.1.13). Catalysed by glutamate synthase (NADPH) large chain: gltB (FJV43_21830).
- N-Acetyl-L-glutamate <=> N-Acetyl-L-glutamate 5-phosphate. ATP + N-Acetyl-L-glutamate <=> ADP + N-Acetyl-L-glutamate 5-phosphate (R02649, EC 2.7.2.8). Catalysed by acetylglutamate kinase: argB (FJV43_14140).
- 3-Phospho-D-glycerate <=> 3-Phosphonooxypyruvate. 3-Phospho-D-glycerate + NAD+ <=> 3-Phosphonooxypyruvate + NADH + H+ (R01513, EC 1.1.1.95). Catalysed by D-3-phosphoglycerate dehydrogenase / 2-oxoglutarate reductase: serA (FJV43_13830), FJV43_22970.
- L-Serine <=> O-Phospho-L-serine. O-Phospho-L-serine + H2O <=> L-Serine + Orthophosphate (R00582, EC 3.1.3.3). Catalysed by phosphoserine phosphatase: serB (FJV43_08975).
- L-Cystathionine <=> L-Homocysteine. L-Cystathionine + H2O <=> L-Homocysteine + Ammonia + Pyruvate (R01286, EC 4.4.1.13). Catalysed by cysteine-S-conjugate beta-lyase: metC (FJV43_35195).
- L-Homocysteine <=> L-Methionine. 5-Methyltetrahydrofolate + L-Homocysteine <=> Tetrahydrofolate + L-Methionine (R00946, EC 2.1.1.13). Catalysed by 5-methyltetrahydrofolate--homocysteine methyltransferase: metH (FJV43_12540).
- 2-(2'-Methylthio)ethylmalic acid <=> 3-(2'-Methylthio)ethylmalic acid (R08620, EC 4.2.1.170). Catalysed by 3-isopropylmalate/(R)-2-methylmalate dehydratase large subunit: leuC.
- 2-Oxo-5-methylthiopentanoic acid <=> Homomethionine. 2-Oxo-5-methylthiopentanoic acid + L-Amino acid <=> Homomethionine + 2-Oxo acid (R08622, EC 2.6.1.-). Catalysed by branched-chain amino acid aminotransferase: FJV43_22670.
- 2-Phospho-D-glycerate <=> Phosphoenolpyruvate. 2-Phospho-D-glycerate <=> Phosphoenolpyruvate + H2O (R00658, EC 4.2.1.11). Catalysed by enolase 1/2/3: eno (FJV43_36845).
- Ammonia <=> L-Glutamine. L-Glutamine + H2O <=> L-Glutamate + Ammonia (R00256, EC 3.5.1.2, 6.3.5.5). Catalysed by glutaminase: glsA (FJV43_32765), glsA (FJV43_36860); carbamoyl-phosphate synthase large subunit: carB; carbamoyl-phosphate synthase small subunit: carA; phosphoribosylformylglycinamidine synthase subunit PurQ / glutaminase: purQ (FJV43_04685).
- L-Proline <=> (S)-1-Pyrroline-5-carboxylate. L-Proline + Quinone <=> (S)-1-Pyrroline-5-carboxylate + Hydroquinone (R01253, EC 1.5.5.2). Catalysed by RHH-type transcriptional regulator, proline utilization regulon repressor / proline dehydrogenase / delta 1-pyrroline-5-carboxylate dehydrogenase: putA (FJV43_23635).
- ATP + Glycerol <=> ADP + sn-Glycerol 3-phosphate (R00847, EC 2.7.1.30). Catalysed by glycerol kinase: glpK (FJV43_12555).
- Phosphatidylethanolamine <=> Phosphatidyl-N-methylethanolamine. S-Adenosyl-L-methionine + Phosphatidylethanolamine <=> S-Adenosyl-L-homocysteine + Phosphatidyl-N-methylethanolamine (R02056, EC 2.1.1.17). Catalysed by phosphatidylethanolamine/phosphatidyl-N-methylethanolamine N-methyltransferase: FJV43_16615.
- Phosphatidyl-N-methylethanolamine <=> Phosphatidyl-N-dimethylethanolamine. S-Adenosyl-L-methionine + Phosphatidyl-N-methylethanolamine <=> S-Adenosyl-L-homocysteine + Phosphatidyl-N-dimethylethanolamine (R03424, EC 2.1.1.71). Catalysed by phosphatidylethanolamine/phosphatidyl-N-methylethanolamine N-methyltransferase: FJV43_16615.
- Phosphatidyl-N-dimethylethanolamine <=> Phosphatidylcholine. S-Adenosyl-L-methionine + Phosphatidyl-N-dimethylethanolamine <=> S-Adenosyl-L-homocysteine + Phosphatidylcholine (R01320, EC 2.1.1.71). Catalysed by phosphatidylethanolamine/phosphatidyl-N-methylethanolamine N-methyltransferase: FJV43_16615.
- ADP <=> ATP. ATP + NDP <=> ADP + Nucleoside triphosphate (R00331, EC 2.7.4.6). Catalysed by nucleoside-diphosphate kinase: ndk (FJV43_33565).
- L-Ornithine <=> L-Glutamate 5-semialdehyde. L-Ornithine + 2-Oxoglutarate <=> L-Glutamate 5-semialdehyde + L-Glutamate (R00667, EC 2.6.1.13). Catalysed by ornithine--oxo-acid transaminase: hpnO (FJV43_28420).
- sn-Glycerol 3-phosphate <=> Glycerone phosphate. sn-Glycerol 3-phosphate + NAD+ <=> Glycerone phosphate + NADH + H+ (R00842, EC 1.1.1.94). Catalysed by glycerol-3-phosphate dehydrogenase (NAD(P)+): FJV43_17130.
- sn-Glycerol 3-phosphate <=> Glycerone phosphate. sn-Glycerol 3-phosphate + NADP+ <=> Glycerone phosphate + NADPH + H+ (R00844, EC 1.1.1.94). Catalysed by glycerol-3-phosphate dehydrogenase (NAD(P)+): FJV43_17130.
- sn-Glycerol 3-phosphate <=> 1-Acyl-sn-glycerol 3-phosphate. Acyl phosphate + sn-Glycerol 3-phosphate <=> 1-Acyl-sn-glycerol 3-phosphate + Orthophosphate (R12241, EC 2.3.1.275). Catalysed by acyl phosphate:glycerol-3-phosphate acyltransferase: plsY (FJV43_01090).
- 2-Polyprenyl-6-methoxy-1,4-benzoquinone <=> 2-Polyprenyl-3-methyl-6-methoxy-1,4-benzoquinone. 2-Polyprenyl-6-methoxy-1,4-benzoquinone + S-Adenosyl-L-methionine <=> 2-Polyprenyl-3-methyl-6-methoxy-1,4-benzoquinone + S-Adenosyl-L-homocysteine (R08774). Catalysed by demethylmenaquinone methyltransferase / 2-methoxy-6-polyprenyl-1,4-benzoquinol methylase: ubiE.
- D-Fructose 1,6-bisphosphate <=> Glycerone phosphate + D-Glyceraldehyde 3-phosphate (R01068, EC 4.1.2.13). Catalysed by fructose-bisphosphate aldolase, class I: FJV43_12005.
- D-Glyceraldehyde 3-phosphate <=> 3-Phospho-D-glyceroyl phosphate. D-Glyceraldehyde 3-phosphate + Orthophosphate + NAD+ <=> 3-Phospho-D-glyceroyl phosphate + NADH + H+ (R01061, EC 1.2.1.12). Catalysed by glyceraldehyde 3-phosphate dehydrogenase (phosphorylating): gap (FJV43_11990).
- D-Ribose 5-phosphate <=> D-Ribulose 5-phosphate (R01056, EC 5.3.1.6). Catalysed by ribose 5-phosphate isomerase A: rpiA (FJV43_32050); ribose 5-phosphate isomerase B: rpiB (FJV43_08325).
- D-Fructose 6-phosphate <=> D-Fructose 1,6-bisphosphate. D-Fructose 1,6-bisphosphate + H2O <=> D-Fructose 6-phosphate + Orthophosphate (R00762, EC 3.1.3.11). Catalysed by fructose-1,6-bisphosphatase II / sedoheptulose-1,7-bisphosphatase: glpX (FJV43_34690).
- 2-Oxoadipate <=> Glutaryl-CoA. 2-Oxoadipate + CoA + NAD+ <=> Glutaryl-CoA + CO2 + NADH + H+ (R01933, EC 1.2.1.-). Catalysed by 2-oxoglutarate dehydrogenase E2 component (dihydrolipoamide succinyltransferase): odhB.
- L-Arginine <=> Urea + L-Ornithine. L-Arginine + H2O <=> L-Ornithine + Urea (R00551, EC 3.5.3.1). Catalysed by arginase: rocF (FJV43_06485).
- Urea-1-carboxylate <=> CO2. Urea-1-carboxylate + H2O <=> 2 CO2 + 2 Ammonia (R00005, EC 3.5.1.54). Catalysed by allophanate hydrolase: atzF (FJV43_14830).
- L-Arginine <=> L-Citrulline. L-Arginine + H2O <=> L-Citrulline + Ammonia (R00552, EC 3.5.3.6). Catalysed by arginine deiminase: arcA (FJV43_07895).
- Prephenate <=> 3-(4-Hydroxyphenyl)pyruvate. Prephenate + NAD+ <=> 3-(4-Hydroxyphenyl)pyruvate + CO2 + NADH + H+ (R01728, EC 1.3.1.12). Catalysed by cyclohexadieny/prephenate dehydrogenase: FJV43_21405.
- (S)-Malate <=> Oxaloacetate. (S)-Malate + Quinone <=> Oxaloacetate + Hydroquinone (R00361, EC 1.1.5.4). Catalysed by malate dehydrogenase (quinone): mqo (FJV43_30560).
- (S)-Malate <=> Fumarate. (S)-Malate <=> Fumarate + H2O (R01082, EC 4.2.1.2). Catalysed by fumarate hydratase, class II: fumC (FJV43_09050), fumC (FJV43_30550).
- D-Glucose 1-phosphate <=> alpha-D-Glucose 6-phosphate (R00959, EC 5.4.2.2). Catalysed by phosphomannomutase / phosphoglucomutase: FJV43_14285.
- D-Glucono-1,5-lactone 6-phosphate <=> 6-Phospho-D-gluconate. D-Glucono-1,5-lactone 6-phosphate + H2O <=> 6-Phospho-D-gluconate (R02035, EC 3.1.1.31). Catalysed by 6-phosphogluconolactonase: pgl (FJV43_10195).
- 6-Phospho-D-gluconate <=> D-Ribulose 5-phosphate. 6-Phospho-D-gluconate + NADP+ <=> D-Ribulose 5-phosphate + CO2 + NADPH + H+ (R01528, EC 1.1.1.44). Catalysed by 6-phosphogluconate dehydrogenase: gnd (FJV43_10185).
- 6-Phospho-D-gluconate <=> D-Ribulose 5-phosphate. 6-Phospho-D-gluconate + NAD+ <=> D-Ribulose 5-phosphate + CO2 + NADH + H+ (R10221, EC 1.1.1.343). Catalysed by 6-phosphogluconate dehydrogenase: gnd.
- D-Glucose 1-phosphate <=> D-Glucose 6-phosphate (R08639, EC 5.4.2.2). Catalysed by phosphomannomutase / phosphoglucomutase: FJV43_14285.
- D-Glucose 6-phosphate <=> D-Glucose. ATP + D-Glucose <=> ADP + D-Glucose 6-phosphate (R00299, EC 2.7.1.2). Catalysed by glucokinase: glk (FJV43_35940).
- D-Glucono-1,5-lactone <=> D-Gluconic acid. D-Glucono-1,5-lactone + H2O <=> D-Gluconic acid (R01519, EC 3.1.1.17). Catalysed by gluconolactonase: FJV43_09900.
- Starch <=> D-Glucose 1-phosphate. Starch + Orthophosphate <=> Amylose + D-Glucose 1-phosphate (R02111, EC 2.4.1.1). Catalysed by 4-alpha-glucanotransferase: malQ (FJV43_10215).
- Starch <=> Maltose + Dextrin. Starch <=> Dextrin + Maltose (R02112, EC 3.2.1.1). Catalysed by maltose alpha-D-glucosyltransferase / alpha-amylase: treS (FJV43_10225).
- Maltodextrin <=> Maltose. Maltodextrin + H2O <=> Maltose (R11262, EC 3.2.1.1). Catalysed by maltose alpha-D-glucosyltransferase / alpha-amylase: treS.
- L-Homoserine <=> O-Succinyl-L-homoserine. Succinyl-CoA + L-Homoserine <=> CoA + O-Succinyl-L-homoserine (R01777, EC 2.3.1.46). Catalysed by homoserine O-acetyltransferase/O-succinyltransferase: FJV43_12835.
- Succinate <=> Fumarate. Quinone + Succinate <=> Hydroquinone + Fumarate (R02164, EC 1.3.5.1). Catalysed by succinate dehydrogenase cytochrome b subunit: sdhC (FJV43_17425); succinate dehydrogenase membrane anchor subunit: sdhD (FJV43_17420).
- Penicillin <=> Penicilloic acid. Penicillin + H2O <=> Penicilloic acid (R06363, EC 3.5.2.6). Catalysed by beta-lactamase class A: bla (FJV43_15340).
- AMP <=> ADP. ATP + AMP <=> 2 ADP (R00127, EC 2.7.4.3). Catalysed by adenylate kinase: FJV43_02630.
- IMP <=> 1-(5'-Phosphoribosyl)-5-formamido-4-imidazolecarboxamide. IMP + H2O <=> 1-(5'-Phosphoribosyl)-5-formamido-4-imidazolecarboxamide (R01127, EC 3.5.4.10). Catalysed by phosphoribosylaminoimidazolecarboxamide formyltransferase / IMP cyclohydrolase: purH (FJV43_17075).
- IMP <=> Xanthosine 5'-phosphate. IMP + NAD+ + H2O <=> Xanthosine 5'-phosphate + NADH + H+ (R01130, EC 1.1.1.205). Catalysed by IMP dehydrogenase: guaB (FJV43_32945).
- Xanthosine 5'-phosphate <=> Xanthine. Xanthosine 5'-phosphate + Diphosphate <=> Xanthine + 5-Phospho-alpha-D-ribose 1-diphosphate (R02142, EC 2.4.2.22). Catalysed by xanthine phosphoribosyltransferase: gpt (FJV43_04165).
- Xanthosine 5'-phosphate <=> Xanthosine. Xanthosine 5'-phosphate + H2O <=> Xanthosine + Orthophosphate (R02719, EC 3.1.3.5). Catalysed by 5'/3'-nucleotidase: surE (FJV43_36615).
- Sulfate <=> Adenylyl sulfate. ATP + Sulfate <=> Diphosphate + Adenylyl sulfate (R00529, EC 2.7.7.4). Catalysed by bifunctional enzyme CysN/CysC: cysC (FJV43_12255).
- N-Acetylornithine <=> L-Ornithine. N-Acetylornithine + H2O <=> Acetate + L-Ornithine (R00669, EC 3.5.1.16). Catalysed by acetylornithine deacetylase: argE (FJV43_02970).
- Ethanol <=> Acetaldehyde. Ethanol + NAD+ <=> Acetaldehyde + NADH + H+ (R00754, EC 1.1.1.1). Catalysed by alcohol dehydrogenase, propanol-preferring: adhP (FJV43_04350), FJV43_27295.
- L-Leucine <=> 4-Methyl-2-oxopentanoate. L-Leucine + 2-Oxoglutarate <=> 4-Methyl-2-oxopentanoate + L-Glutamate (R01090, EC 2.6.1.42). Catalysed by branched-chain amino acid aminotransferase: FJV43_22670.
- Butanoyl-CoA <=> Crotonoyl-CoA. Butanoyl-CoA + FAD <=> FADH2 + Crotonoyl-CoA (R01175, EC 1.3.8.7). Catalysed by acyl-CoA dehydrogenase: FJV43_15140, FJV43_15260, FJV43_28320.
- Phenyllactate <=> Phenylpyruvate. Phenyllactate + NAD+ <=> Phenylpyruvate + NADH + H+ (R01370, EC 1.1.1.237). Catalysed by hydroxycarboxylate dehydrogenase B: FJV43_27905.
- Phenyllactate <=> Phenylpyruvate. Phenyllactate + NADP+ <=> Phenylpyruvate + NADPH + H+ (R01371, EC 1.1.1.237). Catalysed by hydroxycarboxylate dehydrogenase B: FJV43_27905.
- beta-D-Glucose <=> beta-D-Glucose 6-phosphate. ATP + beta-D-Glucose <=> ADP + beta-D-Glucose 6-phosphate (R01600, EC 2.7.1.2). Catalysed by glucokinase: glk.
- alpha-D-Glucose <=> alpha-D-Glucose 6-phosphate. ATP + alpha-D-Glucose <=> ADP + alpha-D-Glucose 6-phosphate (R01786, EC 2.7.1.2). Catalysed by glucokinase: glk.
- (S)-2-Methylbutanoyl-CoA <=> 2-Methylbut-2-enoyl-CoA. (S)-2-Methylbutanoyl-CoA + Acceptor <=> 2-Methylbut-2-enoyl-CoA + Reduced acceptor (R03172, EC 1.3.8.7). Catalysed by acyl-CoA dehydrogenase: FJV43_15140, FJV43_15260, FJV43_28320.
- (R)-3-(4-Hydroxyphenyl)lactate <=> 3-(4-Hydroxyphenyl)pyruvate. (R)-3-(4-Hydroxyphenyl)lactate + NAD+ <=> 3-(4-Hydroxyphenyl)pyruvate + NADH + H+ (R03337, EC 1.1.1.237). Catalysed by hydroxycarboxylate dehydrogenase B: FJV43_27905.
- (R)-3-(4-Hydroxyphenyl)lactate <=> 3-(4-Hydroxyphenyl)pyruvate. (R)-3-(4-Hydroxyphenyl)lactate + NADP+ <=> 3-(4-Hydroxyphenyl)pyruvate + NADPH + H+ (R03339, EC 1.1.1.237). Catalysed by hydroxycarboxylate dehydrogenase B: FJV43_27905.
- 5-Phosphoribosylamine <=> 5'-Phosphoribosylglycinamide. ATP + 5-Phosphoribosylamine + Glycine <=> ADP + Orthophosphate + 5'-Phosphoribosylglycinamide (R04144, EC 6.3.4.13). Catalysed by phosphoribosylamine---glycine ligase: purD (FJV43_22470).
- 5'-Phosphoribosyl-N-formylglycinamide <=> 2-(Formamido)-N1-(5'-phosphoribosyl)acetamidine. ATP + 5'-Phosphoribosyl-N-formylglycinamide + L-Glutamine + H2O <=> ADP + Orthophosphate + 2-(Formamido)-N1-(5'-phosphoribosyl)acetamidine + L-Glutamate (R04463, EC 6.3.5.3). Catalysed by phosphoribosylformylglycinamidine synthase subunit PurS: purS (FJV43_04695); phosphoribosylformylglycinamidine synthase subunit PurQ / glutaminase: purQ; phosphoribosylformylglycinamidine synthase subunit PurL: purL (FJV43_04655).
- 5-Carboxyamino-1-(5-phospho-D-ribosyl)imidazole <=> 1-(5-Phospho-D-ribosyl)-5-amino-4-imidazolecarboxylate (R07405, EC 5.4.99.18). Catalysed by 5-(carboxyamino)imidazole ribonucleotide mutase: purE (FJV43_11410).
- 1-(5-Phospho-D-ribosyl)-5-amino-4-imidazolecarboxylate <=> 1-(5'-Phosphoribosyl)-5-amino-4-(N-succinocarboxamide)-imidazole. ATP + 1-(5-Phospho-D-ribosyl)-5-amino-4-imidazolecarboxylate + L-Aspartate <=> ADP + Orthophosphate + 1-(5'-Phosphoribosyl)-5-amino-4-(N-succinocarboxamide)-imidazole (R04591, EC 6.3.2.6). Catalysed by phosphoribosylaminoimidazole-succinocarboxamide synthase: FJV43_04700.
- 1-(5'-Phosphoribosyl)-5-amino-4-imidazolecarboxamide <=> 1-(5'-Phosphoribosyl)-5-formamido-4-imidazolecarboxamide. 10-Formyltetrahydrofolate + 1-(5'-Phosphoribosyl)-5-amino-4-imidazolecarboxamide <=> Tetrahydrofolate + 1-(5'-Phosphoribosyl)-5-formamido-4-imidazolecarboxamide (R04560, EC 2.1.2.3). Catalysed by phosphoribosylaminoimidazolecarboxamide formyltransferase / IMP cyclohydrolase: purH.
- 2-Octaprenyl-6-methoxy-1,4-benzoquinone <=> 2-Octaprenyl-3-methyl-6-methoxy-1,4-benzoquinone. 2-Octaprenyl-6-methoxy-1,4-benzoquinone + S-Adenosyl-L-methionine <=> 2-Octaprenyl-3-methyl-6-methoxy-1,4-benzoquinone + S-Adenosyl-L-homocysteine (R04990). Catalysed by demethylmenaquinone methyltransferase / 2-methoxy-6-polyprenyl-1,4-benzoquinol methylase: ubiE.
- 2-Octaprenyl-3-methyl-5-hydroxy-6-methoxy-1,4-benzoquinone <=> Ubiquinone-8. 2-Octaprenyl-3-methyl-5-hydroxy-6-methoxy-1,4-benzoquinone + S-Adenosyl-L-methionine <=> Ubiquinone-8 + S-Adenosyl-L-homocysteine (R05614, EC 2.1.1.64). Catalysed by 2-polyprenyl-6-hydroxyphenyl methylase / 3-demethylubiquinone-9 3-methyltransferase: ubiG.
- Diplopterol <=> Squalene. Squalene + H2O <=> Diplopterol (R07323, EC 4.2.1.129). Catalysed by squalene-hopene/tetraprenyl-beta-curcumene cyclase: shc (FJV43_28390).
- D-Fructose <=> D-Fructose 6-phosphate. ATP + D-Fructose <=> ADP + D-Fructose 6-phosphate (R00760, EC 2.7.1.4). Catalysed by fructokinase: FJV43_29810.
- alpha,alpha'-Trehalose 6-phosphate <=> alpha,alpha-Trehalose. alpha,alpha'-Trehalose 6-phosphate + H2O <=> alpha,alpha-Trehalose + Orthophosphate (R02778, EC 3.1.3.12). Catalysed by trehalose 6-phosphate phosphatase: otsB (FJV43_19670).

Other genes on the map:
- plsX (FJV43_00720): phosphate acyltransferase [K03621; EC 2.3.1.274]

Modules complete in this genome:
- Valine/isoleucine biosynthesis, pyruvate => valine / 2-oxobutanoate => isoleucine (M00019)
- Cysteine biosynthesis, serine => cysteine (M00021)
- Shikimate pathway, phosphoenolpyruvate + erythrose-4P => chorismate (M00022)
- Tryptophan biosynthesis, chorismate => tryptophan (M00023)
- Histidine biosynthesis, PRPP => histidine (M00026)
- Glyoxylate cycle (M00012)
- Trehalose biosynthesis, D-glucose-1P => trehalose (M00565)
- Leucine biosynthesis, 2-oxoisovalerate => 2-oxoisocaproate (M00432)
